One subsystem of Lactobacillus casei subsp. casei ATCC 393 (Tjmoutinho/Lactobacillus), a genome-scale metabolic model of Lacticaseibacillus casei DSM 20011 = JCM 1134 = ATCC 393: 6 reactions and 7 genes.
The model file names no subsystems; reactions are grouped by the subsystem or pathway that their identifiers have in BiGG, VMH, KEGG or MetaCyc, so a group may be only a fragment of its pathway.

reaction | equation | compartment | EC | gene rule | PMID
1D-myo-Inositol 1-phosphate phosphohydrolase | H2O + Inositol 1-phosphate => Phosphate + L-Inositol | cytosol | 3.1.3.25 | 219334_._4_._peg_._1213 | -
ATP:1D-myo-inositol-1,3,4,6-tetrakisphosphate 5-phosphotransferase | ATP + Inositol 1,3,4,6-tetrakisphosphate <=> ADP + Inositol 1,3,4,5,6-pentakisphosphate | cytosol | 2.7.1.140 | 219334_._4_._peg_._2527 or 219334_._4_._peg_._488 | -
1D-myo-Inositol 4-phosphate phosphohydrolase | H2O + Inositol 4-phosphate => Phosphate + L-Inositol | cytosol | 3.1.3.25 | 219334_._4_._peg_._1213 | -
2,4,6/3,5-Pentahydroxycyclohexanone hydro-lyase | 2-Inosose => H2O + DKDI | cytosol | 4.2.1.44 | 219334_._4_._peg_._180 | -
3D-(3,5/4)-Trihydroxycyclohexane-1,2-dione acylhydrolase (decyclizing) | H2O + DKDI => H+ + 5-Deoxy glucuronic acid | cytosol | 3.7.1.-, 3.7.1.22 | 219334_._4_._peg_._176 or 219334_._4_._peg_._177 | -
5-Deoxy-glucuranate isomerase | 5-Deoxy glucuronic acid <=> DKH | cytosol | 5.3.1.- | 219334_._4_._peg_._172 | -

Subsystem: Inositol phosphate metabolism